AGORA2 Streptococcus agalactiae CCUG 44186: Nucleotide salvage pathway
Organism: Streptococcus agalactiae CCUG 44186
4 reactions and 8 genes.

1. Adenine Phosphoribosyltransferase (ADPT), EC 2.4.2.7, 2.4.2.8
   Adenine + 5-Phospho-alpha-D-ribose 1-diphosphate -> AMP + Diphosphate  (cytosol)
   Genes: QOR44_RS06015 [WP_000365343.1] or SAG0074_RS119965

2. Guanine Phosphoribosyltransferase (GUAPRT), EC 2.4.2.22, 2.4.2.7, 2.4.2.8
   Guanine + 5-Phospho-alpha-D-ribose 1-diphosphate -> GMP + Diphosphate  (cytosol)
   Genes: SAG0074_RS117910 or hpt [WP_000892188.1]

3. Hypoxanthine Phosphoribosyltransferase (Hypoxanthine) (HXPRT), EC 2.4.2.8
   Hypoxanthine + 5-Phospho-alpha-D-ribose 1-diphosphate -> IMP + Diphosphate  (cytosol)
   Genes: SAG0074_RS117910 or hpt [WP_000892188.1]

4. uracil phosphoribosyltransferase (UPPRT), EC 2.4.2.9
   5-Phospho-alpha-D-ribose 1-diphosphate + uracil -> Diphosphate + UMP  (cytosol)
   Genes: (WP_000155913.1 or upp [WP_000514490.1] or SAG0074_RS114320 or SAG0074_RS119595) and SAG0074_RS114320